A KEGG organism pathway
Organism: Streptococcus suis A7 (serotype 2) (Prokaryotes > Bacteria > Bacilli > Streptococcus)
Derived from the reference map by orthology, which does not show that the pathway is active here.

Reaction sequence 1:
1) 3-Phospho-D-glycerate => 3-Phosphonooxypyruvate. 3-Phospho-D-glycerate + NAD+ <=> 3-Phosphonooxypyruvate + NADH + H+ (R01513, EC 1.1.1.95). Catalysed by D-3-phosphoglycerate dehydrogenase / 2-oxoglutarate reductase: SSUA7_0621.
2) 3-Phosphonooxypyruvate => O-Phospho-L-serine. O-Phospho-L-serine + 2-Oxoglutarate <=> 3-Phosphonooxypyruvate + L-Glutamate (R04173, EC 2.6.1.52). Catalysed by phosphoserine aminotransferase: SSUA7_0619.
3) O-Phospho-L-serine => L-Serine. O-Phospho-L-serine + H2O <=> L-Serine + Orthophosphate (R00582, EC 3.1.3.3). Catalysed by phosphoserine phosphatase: SSUA7_1342.

Reaction sequence 2 (genes listed for only part of it):
1) D-Ribulose 5-phosphate + Formaldehyde => D-arabino-Hex-3-ulose 6-phosphate. Reaction R05338. No gene is listed for this step.
2) D-arabino-Hex-3-ulose 6-phosphate => D-Fructose 6-phosphate. Reaction R05339. No gene is listed for this step.
3) D-Fructose 6-phosphate => D-Fructose 1,6-bisphosphate. ATP + D-Fructose 6-phosphate <=> ADP + D-Fructose 1,6-bisphosphate (R00756, EC 2.7.1.11). Catalysed by 6-phosphofructokinase 1: SSUA7_0498.
4) D-Fructose 1,6-bisphosphate <=> D-Glyceraldehyde 3-phosphate. D-Fructose 1,6-bisphosphate <=> Glycerone phosphate + D-Glyceraldehyde 3-phosphate (R01068, EC 4.1.2.13). Catalysed by fructose-bisphosphate aldolase, class II: SSUA7_0315.

Further reactions:
Glycine => L-Serine. 5,10-Methylenetetrahydrofolate + Glycine + H2O <=> Tetrahydrofolate + L-Serine (R00945, EC 2.1.2.1). Catalysed by glycine hydroxymethyltransferase: glyA (SSUA7_0788).
2-Phospho-D-glycerate <=> Phosphoenolpyruvate. 2-Phospho-D-glycerate <=> Phosphoenolpyruvate + H2O (R00658, EC 4.2.1.11). Catalysed by enolase 1/2/3: eno (SSUA7_1335).
Phosphoenolpyruvate => Oxaloacetate. Orthophosphate + Oxaloacetate <=> H2O + Phosphoenolpyruvate + CO2 (R00345, EC 4.1.1.31). Catalysed by phosphoenolpyruvate carboxylase: SSUA7_0483.
Acetate <=> Acetyl phosphate. ATP + Acetate <=> ADP + Acetyl phosphate (R00315, EC 2.7.2.1). Catalysed by acetate kinase: ackA (SSUA7_0130).
Acetyl phosphate <=> Acetyl-CoA. Acetyl-CoA + Orthophosphate <=> CoA + Acetyl phosphate (R00230, EC 2.3.1.8). Catalysed by phosphate acetyltransferase: eutD (SSUA7_0928).
L-Serine => 5,10-Methylenetetrahydromethanopterin. L-Serine + 5,6,7,8-Tetrahydromethanopterin <=> 5,10-Methylenetetrahydromethanopterin + Glycine + H2O (R09099, EC 2.1.2.1). Catalysed by glycine hydroxymethyltransferase: glyA.
2-Phospho-D-glycerate <=> 3-Phospho-D-glycerate (R01518, EC 5.4.2.11). Catalysed by 2,3-bisphosphoglycerate-dependent phosphoglycerate mutase: gpmA (SSUA7_1472).

Compounds on the reference map, across all species:
CO2; Pyruvate; Acetyl-CoA; Acetate; Oxaloacetate; Glycine; Glyoxylate; Formate; L-Serine; Formaldehyde; Phosphoenolpyruvate; L-Tyrosine; D-Fructose 6-phosphate; Tetrahydrofolate; Glycerone phosphate; D-Glyceraldehyde 3-phosphate; Methanol; 5,10-Methylenetetrahydrofolate; (S)-Malate; Hydroxypyruvate; Glycerone; 3-Phospho-D-glycerate; D-Ribulose 5-phosphate; Methylamine; Acetyl phosphate; D-Xylulose 5-phosphate; CO; D-Glycerate; 2-Oxoadipate; D-Fructose 1,6-bisphosphate; Tyramine; Dimethylamine; Trimethylamine; Sulfoacetaldehyde; 2-Phospho-D-glycerate; Methanofuran; Coenzyme F420; Formylmethanofuran; O-Phospho-L-serine; S-Formylglutathione; N-Methyl-L-glutamate; Reduced coenzyme F420; Trimethylamine N-oxide; 5,6,7,8-Tetrahydromethanopterin; 5-Formyl-5,6,7,8-tetrahydromethanopterin; Methane; 3-Phosphonooxypyruvate; Coenzyme M; 2-(Methylthio)ethanesulfonate; 5,10-Methenyltetrahydromethanopterin; L-Malyl-CoA; 5,10-Methylenetetrahydromethanopterin; 5-Methyl-5,6,7,8-tetrahydromethanopterin; Coenzyme B; 5-Amino-6-(1-D-ribitylamino)uracil; Coenzyme M 7-mercaptoheptanoylthreonine-phosphate heterodisulfide; 3-Sulfopyruvate; D-arabino-Hex-3-ulose 6-phosphate; (2R)-O-Phospho-3-sulfolactate; (2R)-3-Sulfolactate; S-(Hydroxymethyl)glutathione; (R)-(Homo)2-citrate; 2-Oxopimelate; 2-Oxosuberate; 7-Oxoheptanoic acid; 7-Mercaptoheptanoic acid; 7-Mercaptoheptanoylthreonine; (-)-threo-Iso(homo)2-citrate; (R)-(Homo)3-citrate; (-)-threo-Iso(homo)3-citrate; 5-Methyl-H4SPT; Tetrahydrosarcinapterin; Coenzyme F420-3; Coenzyme F420-1; Coenzyme F420-0; 7,8-Didemethyl-8-hydroxy-5-deazariboflavin; (2S)-Lactyl-2-diphospho-5'-guanosine; (2S)-2-Phospholactate; cis-(Homo)2-aconitate; cis-(Homo)3-aconitate; gamma-Glutamyltyramine; (5-Formylfuran-3-yl)methyl phosphate; [5-(Aminomethyl)furan-3-yl]methyl phosphate; [5-(Aminomethyl)furan-3-yl]methyl diphosphate; (4-{4-[2-(gamma-L-Glutamylamino)ethyl]phenoxymethyl}furan-2-yl)methanamine; 5-Amino-5-(4-hydroxybenzyl)-6-(D-ribitylimino)-5,6-dihydrouracil; Dehydro coenzyme F420-0; Enolpyruvoyl-2-diphospho-5'-guanosine

This pathway is Methane metabolism - Streptococcus suis A7 (serotype 2).
KEGG pathway ssf00680
Class: Metabolism > Energy metabolism

Methane is metabolized principally by methanotrophs and methanogens in the global carbon cycle. Methanotrophs consume methane as the only source of carbon, while methanogens produce methane as a metabolic byproduct. Methylotrophs, which are microorganisms that can obtain energy for growth by oxidizing one-carbon compounds, such as methanol and methane, are situated between methanotrophs and methanogens. Methanogens can obtain energy for growth by converting a limited number of substrates to methane under anaerobic conditions. Three types of methanogenic pathways are known: CO2 to methane, methanol to methane, and acetate to methane. Methanogens use 2-mercaptoethanesulfonate (CoM; coenzyme M) as the terminal methyl carrier in methanogenesis and have four enzymes for CoM biosynthesis. Coenzyme B-Coenzyme M heterodisulfide reductase (Hdr), requiring for the final reaction steps of methanogenic pathway, is divided into two types: cytoplasmic HdrABC in most methanogens and membrane-bound HdrED in Methanosarcina species. In methanotrophs and methyltrophs methane is oxidized to form formaldehyde, which is at the diverging point for further oxidation to CO2 for energy source and assimilation for biosynthesis. There are three pathways that convert formaldehyde to C2 or C3 compounds: serine pathway, ribulose monophosphate pathway, and xylulose monophosphate pathway. The first two pathways are found in prokaryotes and the third is found in yeast. As a special case of methylotrophs, various amines can be used as carbon sources in trimethylamine metabolism.

Modules complete in this genome:
Serine biosynthesis, glycerate-3P => serine (M00020)

Related pathways:
Glycolysis / Gluconeogenesis; Pentose phosphate pathway; Glycine, serine and threonine metabolism; Lysine biosynthesis; Glyoxylate and dicarboxylate metabolism; Other carbon fixation pathways; Riboflavin metabolism; Folate biosynthesis; Nitrogen metabolism; Sulfur metabolism
